One subsystem of EMBL GEMs Polyangium brachysporum DSM 7029, a genome-scale metabolic model of Polyangium brachysporum DSM 7029: 12 reactions and 10 genes.
The model file names no subsystems; reactions are grouped by the subsystem or pathway that their identifiers have in BiGG, VMH, KEGG or MetaCyc, so a group may be only a fragment of its pathway.

1. Sedoheptulose 1,7-bisphosphate D-glyceraldehyde-3-phosphate-lyase, EC 4.1.2.13
   Sedoheptulose 1,7-bisphosphate <-> Dihydroxyacetone phosphate + D-Erythrose 4-phosphate  (cytosol)
   Genes: WP_047193659.1

2. Transaldolase, EC 2.2.1.2
   Glyceraldehyde 3-phosphate + Sedoheptulose 7-phosphate <-> D-Erythrose 4-phosphate + D-Fructose 6-phosphate  (cytosol)
   Genes: WP_047193693.1

3. Transketolase, EC 2.2.1.1
   D-Erythrose 4-phosphate + D-Xylulose 5-phosphate <-> D-Fructose 6-phosphate + Glyceraldehyde 3-phosphate  (cytosol)
   Genes: WP_047193230.1

4. Transketolase, EC 2.2.1.1
   Alpha-D-Ribose 5-phosphate + D-Xylulose 5-phosphate <-> Glyceraldehyde 3-phosphate + Sedoheptulose 7-phosphate  (cytosol)
   Genes: WP_047193230.1

5. Glucose 6-phosphate dehydrogenase, EC 1.1.1.49
   D-Glucose 6-phosphate + Nicotinamide adenine dinucleotide phosphate <-> 6-phospho-D-glucono-1,5-lactone + H+ + Nicotinamide adenine dinucleotide phosphate - reduced  (cytosol)
   Genes: WP_047193692.1

6. 6-phosphogluconolactonase, EC 3.1.1.31
   6-phospho-D-glucono-1,5-lactone + H2O -> 6-Phospho-D-gluconate + H+  (cytosol)
   Genes: WP_047196294.1

7. 6-phosphogluconate dehydratase, EC 4.2.1.12
   6-Phospho-D-gluconate -> 2-Dehydro-3-deoxy-D-gluconate 6-phosphate + H2O  (cytosol)
   Genes: WP_047194073.1

8. 2-dehydro-3-deoxy-phosphogluconate aldolase, EC 4.1.2.55
   2-Dehydro-3-deoxy-D-gluconate 6-phosphate -> Glyceraldehyde 3-phosphate + Pyruvate  (cytosol)
   Genes: WP_047194074.1

9. Glucose 6 phosphate isomerase, EC 5.3.1.9
   D-Glucose 6-phosphate <-> Beta D glucose 6 phosphate  (cytosol)
   Genes: WP_047193694.1

10. Beta-D-Glucose-6-phosphate NADP+ 1-oxoreductase, EC 1.1.1.49
   Nicotinamide adenine dinucleotide phosphate + Beta D glucose 6 phosphate -> 6-phospho-D-glucono-1,5-lactone + H+ + Nicotinamide adenine dinucleotide phosphate - reduced  (cytosol)
   Genes: WP_047193692.1

11. Ribose-5-phosphate isomerase, EC 5.3.1.6
   Alpha-D-Ribose 5-phosphate <-> D-Ribulose 5-phosphate  (cytosol)
   Genes: WP_047195378.1

12. Ribulose 5-phosphate 3-epimerase, EC 5.1.3.1
   D-Ribulose 5-phosphate <-> D-Xylulose 5-phosphate  (cytosol)
   Genes: WP_047196750.1

Genes: WP_047194074.1, WP_047194073.1, WP_047193659.1, WP_047193692.1, WP_047193694.1, WP_047196294.1, WP_047196750.1, WP_047195378.1, WP_047193693.1, WP_047193230.1

Subsystem: Pentose phosphate pathway